One subsystem of Path2Models BMID000000140729, a genome-scale metabolic model of Methanococcus maripaludis (strain C6 / ATCC BAA-1332): 1 reaction and 3 genes.
The model assigns no subsystems; reactions are grouped by the KEGG pathway of their KEGG reaction, so a group may be only a fragment of its pathway. Arrows are two-way because the pipeline did not curate directions.

1. FMNH2:NADP+ oxidoreductase, EC 1.5.1.-, 1.5.1.29, 1.5.1.38, 1.5.1.39
   2 H(+) + flavin mononucleotide + NADPH <=> FMNH2 + NADP(+)  (intracellular)
   Genes: MetaCyc_GHN2_278_MONOMER or MetaCyc_GHN2_1551_MONOMER or MetaCyc_GHN2_1791_MONOMER
   KEGG R05706

Genes: MetaCyc_GHN2_278_MONOMER, MetaCyc_GHN2_1551_MONOMER, MetaCyc_GHN2_1791_MONOMER

Subsystem: Butirosin and neomycin biosynthesis